1946064.0 (lanl/friendlyNets): Pyruvate metabolism
Organism: Atopobium sp. UBA1382
7 reactions and 8 genes.
The model file names no subsystems; reactions are grouped by the subsystem or pathway that their identifiers have in BiGG, VMH, KEGG or MetaCyc, so a group may be only a fragment of its pathway.

1. phosphate:oxaloacetate carboxy-lyase (adding phosphate;phosphoenolpyruvate-forming), EC 4.1.1.31
   Phosphate + Oxaloacetate + H+ ⇌ H2O + CO2 + Phosphoenolpyruvate  (cytosol)
   Genes: QUC02747.1

2. (R)-Lactate:NAD+ oxidoreductase, EC 1.1.1.28
   NAD + D-Lactate ⇌ NADH + Pyruvate + H+  (cytosol)
   Genes: QUC04432.1

3. ATP:pyruvate,phosphate phosphotransferase, EC 2.7.9.1
   ATP + Phosphate + Pyruvate → PPi + AMP + Phosphoenolpyruvate + 2 H+  (cytosol)
   Genes: QUC02272.1

4. (S)-lactaldehyde:NAD+ oxidoreductase, EC 1.2.1.-, 1.2.1.21, 1.2.1.22
   L-Lactaldehyde + H2O + NAD ⇌ NADH + 2 H+ + L-Lactate  (cytosol)
   Genes: QUC04146.1

5. Acetyl phosphate phosphohydrolase, EC 3.6.1.7
   H2O + Acetylphosphate → Phosphate + Acetate + H+  (cytosol)
   Genes: QUC03908.1

6. (S)-Malate:NADP+ oxidoreductase(oxaloacetate-decarboxylating), EC 1.1.1.40
   NADP + L-Malate → NADPH + CO2 + Pyruvate  (cytosol)
   Genes: QUC02603.1

7. Acetyl-CoA:formate C-acetyltransferase, EC 2.3.1.54
   Acetyl-CoA + Formate → CoA + Pyruvate  (cytosol)
   Genes: QUC03583.1 or QUC04359.1